AGORA 1.03 Ruminococcus flavefaciens FD-1: Lysine metabolism
Organism: Ruminococcus flavefaciens FD-1
8 reactions and 6 genes.

1. L,L-diaminopimelate aminotransferase
   LL-2,6-Diaminoheptanedioate + 2-Oxoglutarate <-> L-glutamate(1-) + H2O + H+ + 2,3,4,5-Tetrahydrodipicolinate  (cytosol)
   Genes: g.2724.peg.482

2. Dihydrodipicolinate reductase (NADPH), reversible
   2,3-Dihydrodipicolinate + H+ + NADPH <-> NADP+ + 2,3,4,5-Tetrahydrodipicolinate  (cytosol)

3. Lysine biosynthesis AAA pathway 2/AcetylCoA to Lysine
   N2-Acetyl-L-aminoadipyl-delta-phosphate + NADPH -> N2-Acetyl-L-aminoadipate semialdehyde + NADP+ + phosphate  (cytosol)
   Genes: g.2724.peg.2734

4. diaminopimelate epimerase, EC 5.1.1.7
   LL-2,6-Diaminoheptanedioate <-> meso-2,6-Diaminoheptanedioate  (cytosol)
   Genes: g.2724.peg.271

5. diaminopimelate decarboxylase, EC 4.1.1.20
   meso-2,6-Diaminoheptanedioate + H+ -> CO2 + L-lysinium(1+)  (cytosol)
   Genes: g.2724.peg.2156

6. lysine decarboxylase, EC 4.1.1.18
   H+ + L-lysinium(1+) -> 1,5-Diaminopentane + CO2  (cytosol)
   Genes: g.2724.peg.1045 or g.2724.peg.3364

7. dihydrodipicolinate synthase
   L-Aspartate 4-semialdehyde + pyruvate -> 2,3-Dihydrodipicolinate + 2 H2O + H+  (cytosol)

8. L-2-Amino-6-oxopimelate conversion to 2,3,4,5-Tetrahydrodipicolinate (spontaneous)
   L-2-Amino-6-oxopimelate -> H2O + H+ + 2,3,4,5-Tetrahydrodipicolinate  (cytosol)
   Genes: unknown gene